SRR9206274.asm1 (Gibbons-Lab/2021_microbiome_course_data): Glyoxylate and dicarboxylate metabolism
Organism: an organism or community that the file does not name
4 reactions and 5 genes.
The model file names no subsystems; reactions are grouped by the subsystem or pathway that their identifiers have in BiGG, VMH, KEGG or MetaCyc, so a group may be only a fragment of its pathway.

1. 2-dehydro-3-deoxy-phosphogluconate aldolase (DDPGA), EC 4.1.3.16, 4.1.3.42
   4 Hydroxy 2 oxoglutarate <=> Glyoxylate + Pyruvate  (cytosol)
   Genes: k141_133_3
   Rhea 18169, 18170; KEGG R00470; MetaNetX MNXR97219

2. Glyoxylate oxidase (GLXO1)
   Glyoxylate + H2O + NAD+ => 2 H+ + NADH + Oxalate  (cytosol)
   Genes: k141_136_146
   MetaNetX MNXR100304

3. Serine-glyoxilate aminotransferase (SPT_syn), EC 2.6.1.45
   Glyoxylate + L-Serine <=> Glycine + Hydroxypyruvate  (cytosol)
   Rhea 19125, 19126; KEGG R00588; MetaNetX MNXR104361

4. (3R)-3-Hydroxybutanoyl-CoA hydro-lyase (HBCHLR), EC 4.2.1.55
   (R)-3-Hydroxybutyryl-CoA <=> Crotonoyl-CoA + H2O  (cytosol)
   Genes: k141_131_230 or k141_131_4 or k141_48_105
   MetaNetX MNXR94890

Genes: k141_133_3, k141_136_146, k141_131_230, k141_131_4, k141_48_105